One subsystem of SRR9205675.asm1 (Gibbons-Lab/2021_microbiome_course_data), a genome-scale metabolic model of an organism or community that the file does not name: 7 reactions and 8 genes.
The model file names no subsystems; reactions are grouped by the subsystem or pathway that their identifiers have in BiGG, VMH, KEGG or MetaCyc, so a group may be only a fragment of its pathway.

- Formaldehyde + H2O + NAD+ → Formate + 2 H+ + NADH in the cytosol. Aldehyde dehydrogenase  formaldehyde  NAD (EC 1.2.1.46), encoded by k141_185_179 or k141_54_5.
- 2 H+ [cytosol] + Menaquinol 8 [cytosol] + 0.5 O2 [cytosol] → H2O [cytosol] + 2 H+ [extracellular space] + Menaquinone 8 [cytosol]. CYTBD2, encoded by k141_186_86.
- 2 Mycothiol (reduced) + NADP+ ⇌ H+ + Mycothiol (oxidized - dimer) + NADPH in the cytosol. MYCTR, encoded by k141_119_156.
- Oxidized glutathione + 2 Mycothiol (reduced) → 2 Reduced glutathione + Mycothiol (oxidized - dimer) in the cytosol. MYCTR2, encoded by k141_119_156.
- Ethanolamine + Reduced FMN + O2 → Acetaldehyde + FMN C17H19N4O9P + Nitrite + 6 H+ in the cytosol. Nitronate Monooxygenase, encoded by k141_119_169 or k141_154_129.
- Carboxymycobactin T (R=8 carbon, final carbon is carboxyl group) [cytosol] + Iron (Fe3+) [extracellular space] → Iron(III) chelated carboxymycobactin T (R=8 carbon, final carbon is carboxyl group) [cytosol]. CMCBTFL, encoded by k141_8_21 and k141_8_22.
- Iron(III) chelated carboxymycobactin T (R=8 carbon, final carbon is carboxyl group) → Carboxymycobactin T (R=8 carbon, final carbon is carboxyl group) + Iron (Fe3+) + H+ in the cytosol. CMCBTFU, encoded by k141_8_21 and k141_8_22.

Genes: k141_185_179, k141_54_5, k141_8_21, k141_8_22, k141_186_86, k141_119_156, k141_119_169, k141_154_129

Subsystem: Redox Metabolism